AGORA 1.03 Staphylococcus pasteuri SP1: Aminosugar metabolism
Organism: Staphylococcus pasteuri SP1
11 reactions and 12 genes.

1. Phosphoacetylglucosamine Mutase (ACGAMPM), EC 5.4.2.3
   N-acetyl-D-glucosamine 6-phosphate(2-) ⇌ N-Acetyl-D-glucosamine 1-phosphate  (cytosol)
   Genes: g.208650.CDS.257

2. UDP-N-Acetylglucosamine Diphosphorylase (UAGDP), EC 2.7.7.23
   N-Acetyl-D-glucosamine 1-phosphate + H+ + UTP → Diphosphate + UDP-N-acetyl-alpha-D-glucosamine(2-)  (cytosol)
   Genes: (g.208650.CDS.1480 and g.208650.CDS.1480) or g.208650.CDS.84

3. UDP-N-acetylglucosamine 2-epimerase (UAG2E), EC 5.1.3.14
   UDP-N-acetyl-alpha-D-glucosamine(2-) ⇌ UDP-N-acetyl-D-mannosamine  (cytosol)
   Genes: g.208650.CDS.811

4. beta-1,4-N-acetylmannosaminyltransferase (UACMAMAT)
   UDP-N-acetyl-D-mannosamine + Undecaprenyl diphospho N-acetyl-glucosamine ⇌ N-Acetyl-beta-D-mannosaminyl-1,4-N-acetyl-D- glucosaminyldiphosphoundecaprenol + H+ + UDP  (cytosol)
   Genes: g.208650.CDS.1705

5. UDP-N-acetyl-D-glucosamine 2-epimerase (Hydrolysis) (UAG2EMA), EC 3.2.1.183, 5.1.3.14, 5.1.3.7
   H2O + UDP-N-acetyl-alpha-D-glucosamine(2-) ⇌ N-acetyl-D-mannosamine + H+ + UDP  (cytosol)
   Genes: g.208650.CDS.811

6. UDP-N-Acetylglucosamine 4-Epimerase (UAG4E), EC 5.1.3.2, 5.1.3.7
   UDP-N-acetyl-alpha-D-glucosamine(2-) ⇌ UDP-N-acetyl-D-galactosamine(2-)  (cytosol)
   Genes: g.208650.CDS.1260

7. UDP-N-acetylglucosamine 1-carboxyvinyltransferase (EC 2.5.1.7) (UAGCVT_r)
   Phosphoenolpyruvate + UDP-N-acetyl-alpha-D-glucosamine(2-) ⇌ phosphate + UDP-N-acetyl-3-O-(1-carboxyvinyl)-D-glucosamine  (cytosol)
   Genes: g.208650.CDS.554 or g.208650.CDS.123

8. N-Acetylglucosamine-6-Phosphate Deacetylase (AGDC), EC 3.5.1.25
   N-acetyl-D-glucosamine 6-phosphate(2-) + H2O → acetate + D-Glucosamine 6-phosphate  (cytosol)
   Genes: g.208650.CDS.1509

9. Glucosamine-6-Phosphate Deaminase (G6PDA), EC 3.5.99.6
   D-Glucosamine 6-phosphate + H2O → D-Fructose 6-phosphate + Ammonium  (cytosol)
   Genes: g.208650.CDS.1799

10. Glutamine-Fructose-6-Phosphate Transaminase (GF6PTA), EC 2.6.1.16
   D-Fructose 6-phosphate + L-glutamine → D-Glucosamine 6-phosphate + L-glutamate(1-)  (cytosol)
   Genes: g.208650.CDS.720

11. CDPglucose 4,6-hydro-lyase (CDPGHL)
   CDPglucose → CDP-4-dehydro-6-deoxy-D-glucose + H2O  (cytosol)
   Genes: g.208650.CDS.541

Genes: g.208650.CDS.257, g.208650.CDS.1509, g.208650.CDS.541, g.208650.CDS.1799, g.208650.CDS.720, g.208650.CDS.1705, g.208650.CDS.811, g.208650.CDS.1260, g.208650.CDS.554, g.208650.CDS.123, g.208650.CDS.1480, g.208650.CDS.84